E. coli iJR904 (bioasp/meneco-pp): Glyoxylate Metabolism
Organism: an organism or community that the file does not name
3 reactions.
The model file names no subsystems; reactions are grouped by the subsystem or pathway that their identifiers have in BiGG, VMH, KEGG or MetaCyc, so a group may be only a fragment of its pathway.

- 2 Glyoxylate + H+ → CO2 + 2-Hydroxy-3-oxopropanoate in the cytosol. Glyoxalate carboligase (EC 4.1.1.47), no gene assigned.
- ATP C10H12N5O13P3 + (R)-Glycerate → ADP C10H12N5O10P2 + H+ + 3-Phospho-D-glycerate in the cytosol. Glycerate kinase (EC 2.7.1.31), no gene assigned.
- Glyoxylate + H+ + NADH → NAD+ + Glycolate C2H3O3 in the cytosol. Glycolate dehydrogenase (NAD) (EC 1.1.1.26, 1.1.1.29, 1.1.1.79), no gene assigned.